Pathway: Cysteine and methionine metabolism - Limosilactobacillus fermentum CECT 5716
KEGG pathway lfr00270
Organism: Limosilactobacillus fermentum CECT 5716 (Prokaryotes > Bacteria > Bacilli > Limosilactobacillus)
Derived from the reference map by orthology, which does not show that the pathway is active here.
Class: Metabolism > Amino acid metabolism

Cysteine and methionine are sulfur-containing amino acids. Cysteine is synthesized from serine through different pathways in different organism groups. In bacteria and plants, cysteine is converted from serine (via acetylserine) by transfer of hydrogen sulfide. In animals, methionine-derived homocysteine is used as sulfur source and its condensation product with serine (cystathionine) is converted to cysteine. Cysteine is metabolized to pyruvate in multiple routes. Methionine is an essential amino acid, which animals cannot synthesize. In bacteria and plants, methionine is synthesized from aspartate. S-Adenosylmethionine (SAM), synthesized from methionine and ATP, is a methyl group donor in many important transfer reactions including DNA methylation for regulation of gene expression. SAM may also be used to regenerate methionine in the methionine salvage pathway.

## Cysteine biosynthesis, serine => cysteine (module M00021, complete in this genome)
Step 1: L-Serine <=> O-Acetyl-L-serine. L-Serine + Acetyl-CoA <=> O-Acetyl-L-serine + CoA (R00586, EC 2.3.1.30). Catalysed by serine O-acetyltransferase: LC40_0243.
Step 2: O-Acetyl-L-serine + Hydrogen sulfide => L-Cysteine. O-Acetyl-L-serine + Hydrogen sulfide <=> L-Cysteine + Acetate (R00897, EC 2.5.1.47). Catalysed by cysteine synthase: LC40_0633.

## Methionine biosynthesis, aspartate => homoserine => methionine (module M00017, partly present)
Step 1: L-Aspartate => 4-Phospho-L-aspartate. ATP + L-Aspartate <=> ADP + 4-Phospho-L-aspartate (R00480, EC 2.7.2.4). Catalysed by aspartate kinase: LC40_0559.
Step 2: 4-Phospho-L-aspartate => L-Aspartate 4-semialdehyde. L-Aspartate 4-semialdehyde + Orthophosphate + NADP+ <=> 4-Phospho-L-aspartate + NADPH + H+ (R02291, EC 1.2.1.11). Catalysed by aspartate-semialdehyde dehydrogenase: LC40_0564.
Step 3: L-Aspartate 4-semialdehyde <=> L-Homoserine. L-Homoserine + NAD+ <=> L-Aspartate 4-semialdehyde + NADH + H+ (R01773, EC 1.1.1.3). Catalysed by homoserine dehydrogenase: LC40_0541, LC40_0745. Alternatively: L-Homoserine + NADP+ <=> L-Aspartate 4-semialdehyde + NADPH + H+ (R01775, EC 1.1.1.3). Catalysed by homoserine dehydrogenase: LC40_0541, LC40_0745.
Step 4: L-Homoserine <=> O-Succinyl-L-homoserine. Succinyl-CoA + L-Homoserine <=> CoA + O-Succinyl-L-homoserine (R01777, EC 2.3.1.46). Catalysed by homoserine O-succinyltransferase/O-acetyltransferase: LC40_0542.
Step 5: O-Succinyl-L-homoserine => L-Cystathionine. O-Succinyl-L-homoserine + L-Cysteine <=> L-Cystathionine + Succinate (R03260, EC 2.5.1.48). Catalysed by cystathionine gamma-synthase: LC40_0536.
Step 6: From the product of step 3: L-Homoserine => O-Phospho-L-homoserine. ATP + L-Homoserine <=> ADP + O-Phospho-L-homoserine (R01771, EC 2.7.1.39). Catalysed by homoserine kinase: LC40_0746.
Step 7: O-Phospho-L-homoserine => L-Cystathionine. Reaction R13363. No gene is listed for this step.
Step 8: L-Cystathionine => L-Homocysteine. L-Cystathionine + H2O <=> L-Homocysteine + Ammonia + Pyruvate (R01286, EC 4.4.1.13). Catalysed by cysteine-S-conjugate beta-lyase: LC40_0535, LC40_0632; cysteine-S-conjugate beta-lyase: LC40_0617.
Step 9: L-Homocysteine => L-Methionine. Reaction R00946 or R04405. No gene is listed for this step.

## Further reactions
L-Methionine => S-Adenosyl-L-methionine. Orthophosphate + Diphosphate + S-Adenosyl-L-methionine <=> ATP + L-Methionine + H2O (R00177, EC 2.5.1.6). Catalysed by S-adenosylmethionine synthetase: LC40_0861.
4-Methylthio-2-oxobutanoic acid <=> L-Methionine. L-Glutamine + 4-Methylthio-2-oxobutanoic acid <=> 2-Oxoglutaramate + L-Methionine (R12507, EC 2.6.1.117). Catalysed by L-glutamine---4-(methylsulfanyl)-2-oxobutanoate aminotransferase: LC40_0239.
S-Ribosyl-L-homocysteine => L-Homocysteine. S-Ribosyl-L-homocysteine <=> (S)-4,5-Dihydroxypentane-2,3-dione + L-Homocysteine (R01291, EC 4.4.1.21). Catalysed by S-ribosylhomocysteine lyase: LC40_1013.
L-Homocysteine => L-Methionine. S-Methyl-L-methionine + L-Homocysteine <=> 2 L-Methionine (R11063, EC 2.1.1.10). Catalysed by homocysteine S-methyltransferase: LC40_0544.
L-Homoserine => O-Acetyl-L-homoserine. Acetyl-CoA + L-Homoserine <=> CoA + O-Acetyl-L-homoserine (R01776, EC 2.3.1.31). Catalysed by homoserine O-succinyltransferase/O-acetyltransferase: LC40_0542.
O-Acetyl-L-homoserine => L-Homocysteine. O-Acetyl-L-homoserine + Thiosulfate + Thioredoxin + H+ <=> L-Homocysteine + Sulfite + Thioredoxin disulfide + Acetate (R02026). Catalysed by cystathionine gamma-synthase: LC40_0536.
O-Acetyl-L-homoserine => L-Cystathionine. O-Acetyl-L-homoserine + L-Cysteine <=> L-Cystathionine + Acetate (R03217, EC 2.5.1.48). Catalysed by cystathionine gamma-synthase: LC40_0536.
O-Succinyl-L-homoserine => 2-Oxobutanoate. O-Succinyl-L-homoserine + H2O <=> 2-Oxobutanoate + Succinate + Ammonia (R00999, EC 2.5.1.48). Catalysed by cystathionine gamma-synthase: LC40_0536.
2-Oxobutanoate <=> (S)-2-Aminobutanoate. (S)-2-Aminobutanoate + 2-Oxoglutarate <=> 2-Oxobutanoate + L-Glutamate (R10991, EC 2.6.1.42). Catalysed by branched-chain amino acid aminotransferase: LC40_0245.
(S)-2-Aminobutanoate => gamma-L-Glutamyl-L-2-aminobutyrate. ATP + L-Glutamate + (S)-2-Aminobutanoate <=> ADP + Orthophosphate + gamma-L-Glutamyl-L-2-aminobutyrate (R10993, EC 6.3.2.2). Catalysed by glutamate---cysteine ligase: LC40_0421, LC40_0664, LC40_0686, LC40_0924.
O-Succinyl-L-homoserine => L-Homocysteine. O-Succinyl-L-homoserine + Hydrogen sulfide <=> L-Homocysteine + Succinate (R01288, EC 2.5.1.48). Catalysed by cystathionine gamma-synthase: LC40_0536.
L-Cysteine <=> Pyruvate. L-Cysteine + H2O <=> Hydrogen sulfide + Pyruvate + Ammonia (R00782, EC 4.4.1.13). Catalysed by cysteine-S-conjugate beta-lyase: LC40_0535, LC40_0632; cysteine-S-conjugate beta-lyase: LC40_0617.
Mercaptopyruvate => 3-Mercaptolactate. 3-Mercaptolactate + NAD+ <=> Mercaptopyruvate + NADH + H+ (R03104, EC 1.1.1.27). Catalysed by L-lactate dehydrogenase: LC40_0173, LC40_0246, LC40_0410, LC40_0532, LC40_0923.
L-Cystine => Thiocysteine. L-Cystine + H2O <=> Pyruvate + Ammonia + Thiocysteine (R02408, EC 4.4.1.13). Catalysed by cysteine-S-conjugate beta-lyase: LC40_0535, LC40_0632; cysteine-S-conjugate beta-lyase: LC40_0617.
O-Phospho-L-serine <=> 3-Phosphonooxypyruvate. O-Phospho-L-serine + 2-Oxoglutarate <=> 3-Phosphonooxypyruvate + L-Glutamate (R04173, EC 2.6.1.52). Catalysed by phosphoserine aminotransferase: LC40_0516.
3-Phosphonooxypyruvate <=> 3-Phospho-D-glycerate. 3-Phospho-D-glycerate + NAD+ <=> 3-Phosphonooxypyruvate + NADH + H+ (R01513, EC 1.1.1.95). Catalysed by D-3-phosphoglycerate dehydrogenase / 2-oxoglutarate reductase: LC40_0585, LC40_1147.
O-Phospho-L-serine => L-Cysteine. O-Phospho-L-serine + Hydrogen sulfide <=> L-Cysteine + Orthophosphate (R07274, EC 2.5.1.47). Catalysed by cysteine synthase: LC40_0633.

## Other genes on the map
LC40_0244: Cysteine synthase

## Modules complete in this genome
Cysteine biosynthesis, serine => cysteine (M00021)
